Gut microbiome atlas model msp_0646: beta-Alanine metabolism
Organism: [Bacteroides] sp. 43 108 (metagenomic species pangenome msp_0646)
3 reactions.
The model file names no subsystems; reactions are grouped by the subsystem or pathway that their identifiers have in BiGG, VMH, KEGG or MetaCyc, so a group may be only a fragment of its pathway.

1. L-Aspartate 1-carboxy-lyase, EC 4.1.1.11, 4.1.1.15
   L-Aspartate + H+ → CO2 + beta-Alanine  (cytosol)

2. (R)-Pantoate:beta-alanine ligase (AMP-forming), EC 6.3.2.1
   ATP + beta-Alanine + Pantoate → PPi + AMP + PAN  (cytosol)

3. Propanoyl-CoA:(acceptor) 2,3-oxidoreductase, EC 1.3.99.3
   Acrylyl-CoA + FADH2 → FAD + Propionyl-CoA  (cytosol)